Glycolysis / Gluconeogenesis in Escherichia coli (genome 562.50216)
Subsystem of BiGGr 562_50216, a genome-scale metabolic model of Escherichia coli (genome 562.50216). It holds 18 reactions and 32 genes.
The model file names no subsystems; reactions are grouped by the subsystem or pathway that their identifiers have in BiGG, VMH, KEGG or MetaCyc, so a group may be only a fragment of its pathway.

1. Glucose-1-phosphatase (G1PP), EC 3.1.3.10
   D-glucopyranose 1-phosphate(2-) + H2O → D-glucopyranose + phosphate  (cytosol)
   Genes: KMAFMOPC_01801 or KMAFMOPC_00234 or KMAFMOPC_00419

2. hexokinase (D-glucose:ATP) (HEX1), EC 2.7.1.1, 2.7.1.2
   ATP(4-) + D-glucopyranose → ADP(3-) + D-glucopyranose 6-phosphate(2-) + hydron  (cytosol)
   Genes: KMAFMOPC_01710

3. pyruvate kinase (PYK), EC 2.7.1.40
   ADP(3-) + hydron + phosphonatoenolpyruvate → ATP(4-) + pyruvate  (cytosol)
   Genes: KMAFMOPC_02280 or KMAFMOPC_02467

4. glucose-1-phosphate adenylyltransferase (GLGC), EC 2.7.7.27
   ATP(4-) + D-glucopyranose 1-phosphate(2-) + hydron → ADP alpha-D-glucoside(2-) + diphosphate(3-)  (cytosol)
   Genes: KMAFMOPC_00728

5. phosphoenolpyruvate synthase (PPS), EC 2.7.9.2
   ATP(4-) + H2O + pyruvate → adenosine 5'-monophosphate(2-) + 2 hydron + phosphonatoenolpyruvate + phosphate  (cytosol)
   Genes: KMAFMOPC_02437

6. glyceraldehyde-3-phosphate dehydrogenase (GAPD), EC 1.2.1.12, 1.2.1.59
   glyceraldehyde 3-phosphate(2-) + NAD(1-) + phosphate ⇌ 3-phosphonato-D-glyceroyl phosphate(4-) + hydron + NADH(2-)  (cytosol)
   Genes: KMAFMOPC_02357 or KMAFMOPC_02710

7. phosphoglycerate kinase (PGK), EC 2.7.2.3
   3-phosphonato-D-glycerate(3-) + ATP(4-) ⇌ 3-phosphonato-D-glyceroyl phosphate(4-) + ADP(3-)  (cytosol)
   Genes: KMAFMOPC_01231

8. enolase (ENO), EC 4.2.1.11
   2-phosphonato-D-glycerate(3-) ⇌ H2O + phosphonatoenolpyruvate  (cytosol)
   Genes: KMAFMOPC_01351

9. phosphofructokinase (PFK), EC 2.7.1.11
   ATP(4-) + beta-D-fructofuranose 6-phosphate(2-) → ADP(3-) + beta-D-fructofuranose 1,6-bisphosphate(4-) + hydron  (cytosol)
   Genes: KMAFMOPC_00199 or KMAFMOPC_02416

10. fructose-bisphosphatase (FBP), EC 3.1.3.11
   beta-D-fructofuranose 1,6-bisphosphate(4-) + H2O → beta-D-fructofuranose 6-phosphate(2-) + phosphate  (cytosol)
   Genes: KMAFMOPC_04329 or KMAFMOPC_00190 or KMAFMOPC_01227 or KMAFMOPC_00419

11. glucose-6-phosphate isomerase (PGI), EC 5.3.1.9
   D-glucopyranose 6-phosphate(2-) ⇌ beta-D-fructofuranose 6-phosphate(2-)  (cytosol)
   Genes: KMAFMOPC_00091

12. fructose 6-phosphate aldolase (F6PA), EC 4.1.2
   beta-D-fructofuranose 6-phosphate(2-) ⇌ dihydroxyacetone + glyceraldehyde 3-phosphate(2-)  (cytosol)
   Genes: KMAFMOPC_03323 or KMAFMOPC_00169

13. fructose-bisphosphate aldolase (FBA), EC 4.1.2.13
   beta-D-fructofuranose 1,6-bisphosphate(4-) ⇌ glycerone phosphate(2-) + glyceraldehyde 3-phosphate(2-)  (cytosol)
   Genes: KMAFMOPC_01232 or KMAFMOPC_01995

14. triose-phosphate isomerase (TPI), EC 5.3.1.1
   glycerone phosphate(2-) ⇌ glyceraldehyde 3-phosphate(2-)  (cytosol)
   Genes: KMAFMOPC_00196

15. pyruvate dehydrogenase (PDH), EC 1.2.1, 1.2.1.51, 1.2.4.1
   coenzyme A(4-) + NAD(1-) + pyruvate → acetyl-CoA(4-) + CO2 + NADH(2-)  (cytosol)
   Genes: KMAFMOPC_04065 and KMAFMOPC_04064 and KMAFMOPC_04066

16. glucose-6-phosphate phosphatase (G6PP), EC 3.1.3.58, 3.1.3.9
   D-glucopyranose 6-phosphate(2-) + H2O → D-glucopyranose + phosphate  (cytosol)
   Genes: KMAFMOPC_03326 or KMAFMOPC_00292 or KMAFMOPC_01801

17. Glucose-1-phosphatase (G1PPpp), EC 3.1.3.10
   D-glucopyranose 1-phosphate(2-) + H2O → D-glucopyranose + phosphate  (periplasm)
   Genes: KMAFMOPC_03137 or KMAFMOPC_03761

18. phosphoglycerate mutase (PGM), EC 5.4.2.1, 5.4.2.11, 5.4.2.12
   2-phosphonato-D-glycerate(3-) ⇌ 3-phosphonato-D-glycerate(3-)  (cytosol)
   Genes: KMAFMOPC_03415 or KMAFMOPC_00506

Genes: KMAFMOPC_04329, KMAFMOPC_00190, KMAFMOPC_01227, KMAFMOPC_00419, KMAFMOPC_00728, KMAFMOPC_02280, KMAFMOPC_02467, KMAFMOPC_01801, KMAFMOPC_00234, KMAFMOPC_01351, KMAFMOPC_01232, KMAFMOPC_01995, KMAFMOPC_02437, KMAFMOPC_00091, KMAFMOPC_01231, KMAFMOPC_03323, KMAFMOPC_00169, KMAFMOPC_02357, KMAFMOPC_02710, KMAFMOPC_01710, KMAFMOPC_04065, KMAFMOPC_04064, KMAFMOPC_04066, KMAFMOPC_03326, KMAFMOPC_00292, KMAFMOPC_03137, KMAFMOPC_03761, KMAFMOPC_00199, KMAFMOPC_02416, KMAFMOPC_03415, KMAFMOPC_00506, KMAFMOPC_00196